AGORA2 Escherichia coli TA007: Vitamin B12 metabolism
Organism: Escherichia coli TA007
20 reactions and 12 genes.

1. adenosylcobinamide-phosphate synthase (ADCPS1), EC 6.3.1.10
   adenosyl-cobyric acid + 1-Aminopropan-2-ol + ATP => Adenosyl cobinamide + ADP + H+ + phosphate  (cytosol)
   Genes: 656429.3.710.peg
   MetaNetX MNXR81553

2. Adenosyl cobinamide kinase (ADOCBIK), EC 2.7.1.156
   Adenosyl cobinamide + ATP => Adenosyl cobinamide phosphate + ADP + H+  (cytosol)
   Genes: ERHG_RS17850
   MetaNetX MNXR81559

3. Adenosyl cobinamide phosphate guanyltransferase (ACBIPGT), EC 2.7.1.156
   Adenosyl cobinamide phosphate + GTP + H+ => Adenosine-GDP-cobinamide + Diphosphate  (cytosol)
   Genes: 656429.3.1276_35.peg
   MetaNetX MNXR356

4. Adenosylcobalamin 5-phosphate synthase (ADOCBLS), EC 3.1.3.73
   Adenosine-GDP-cobinamide + N1-(alpha-D-ribosyl)-5,6-dimethylbenzimidazole => Adenosylcobalamin + GMP + H+  (cytosol)
   Genes: 656429.3.1277_37.peg
   MetaNetX MNXR81563

5. cob(I)alamin adenosyltransferase (CBLAT), EC 2.5.1.17
   ATP + Cob(I)alamin + H+ <=> Adenosylcobalamin + triphosphate(5-)  (cytosol)
   MetaNetX MNXR81874

6. Cobinamide adenyltransferase (CBIAT), EC 2.5.1.17
   ATP + Cobinamide + H+ <=> Adenosyl cobinamide + triphosphate(5-)  (cytosol)
   Genes: ERHG_RS21060
   MetaNetX MNXR81868

7. Adenosyl cobinamide kinase (GTP) (ADOCBIK2), EC 2.7.1.156
   Adenosyl cobinamide + GTP => Adenosyl cobinamide phosphate + GDP + H+  (cytosol)
   Genes: ERHG_RS17850
   MetaNetX MNXR85460

8. adenosylcobinamide-phosphate synthase (ADCPS2), EC 6.3.1.10
   adenosyl-cobyric acid + D-1-Aminopropan-2-ol O-phosphate + ATP => Adenosyl cobinamide phosphate + ADP + H+ + phosphate  (cytosol)
   Genes: 656429.3.710.peg
   MetaNetX MNXR469

9. precorrin-4 C11-methyltransferase (CPC4MT), EC 2.1.1.133
   S-Adenosyl-L-methionine + cobalt-precorrin 4 => S-Adenosyl-L-homocysteine + cobalt-precorrin 5 + H+  (cytosol)
   MetaNetX MNXR68568

10. S adenosyl L methionine precorrin 1 C methyltransferase (P1CM)
   S-Adenosyl-L-methionine + Precorrin 1 <=> S-Adenosyl-L-homocysteine + dihydrosirohydrochlorin  (cytosol)
   Genes: ERHG_RS05455
   MetaNetX MNXR6043

11. S adenosyl L methionine uroporphyrinogen III C methyltransferase (UPP3MT3)
   S-Adenosyl-L-methionine + Uroporphyrinogen III <=> S-Adenosyl-L-homocysteine + H+ + Precorrin 1  (cytosol)
   Genes: ERHG_RS05455
   MetaNetX MNXR5475

12. sirohydrochlorin dehydrogenase (NAD) (SHCHD2), EC 1.3.1.76, 2.1.1.107
   dihydrosirohydrochlorin + NAD+ => H+ + NADH + sirohydrochlorin  (cytosol)
   Genes: 656429.3.4093_1.peg or 656429.3.4093_1.peg
   MetaNetX MNXR69898

13. sirohydrochlorin ferrochelatase (SHCHF), EC 2.1.1.107, 1.3.1.76, 4.99.1.4
   Fe2+ + sirohydrochlorin => 3 H+ + Siroheme  (cytosol)
   Genes: ERHG_RS05455
   MetaNetX MNXR69900

14. precorrin-5 C1-methyltransferase (CPC5MT), EC 2.1.1.-
   S-Adenosyl-L-methionine + cobalt-precorrin 5 + H2O => Acetaldehyde + S-Adenosyl-L-homocysteine + cobalt-precorrin 6 + H+  (cytosol)
   MetaNetX MNXR68569

15. Oxygen Independent coproporphyrinogen-III oxidase (CPPPGO2), EC 1.3.99.22
   2 S-Adenosyl-L-methionine + Coproporphyrinogen III => 2 CO2 + 2 5-Deoxyadenosine + 2 L-methionine + Protoporphyrinogen IX  (cytosol)
   Genes: ERHG_RS04195
   MetaNetX MNXR1273

16. protoporphyrinogen oxidase (anaerobic) (PPPGO3), EC 1.3.3.4
   3 Fumarate + Protoporphyrinogen IX => Protoporphyrin + 3 Succinate  (cytosol)
   Genes: ERHG_RS02565
   MetaNetX MNXR69778

17. cob(II)yrinic acid a,c-diamide reductase (CYRDAR), EC 1.16.8.1
   2 Cob(II)yrinate a,c diamide + NADH => 2 Cob(I)yrinate a,c diamide + H+ + NAD+  (cytosol)
   MetaNetX MNXR71302

18. cob(I)yrinic acid a,c-diamide adenosyltransferase (CYRDAAT), EC 2.5.1.17
   ATP + Cob(I)yrinate a,c diamide + H+ => Adenosyl cobyrinate diamide + triphosphate(5-)  (cytosol)
   Genes: 656429.3.3154_31.peg or 656429.3.559_31.peg
   MetaNetX MNXR82082

19. L threonine kinase (LTHRK), EC 2.7.1.177
   ATP + L-threonine => ADP + H+ + L-Threonine O-3-phosphate  (cytosol)
   MetaNetX MNXR27465

20. alpha-ribazole 5-phosphate phosphatase (RZ5PP), EC 3.1.3.-
   N1-(5-Phospho-alpha-D-ribosyl)-5,6-dimethylbenzimidazole + H2O => phosphate + N1-(alpha-D-ribosyl)-5,6-dimethylbenzimidazole  (cytosol)
   Genes: ERHG_RS14695
   MetaNetX MNXR4671

Genes: 656429.3.1276_35.peg, 656429.3.710.peg, ERHG_RS17850, 656429.3.1277_37.peg, ERHG_RS21060, ERHG_RS04195, 656429.3.3154_31.peg, 656429.3.559_31.peg, ERHG_RS05455, ERHG_RS02565, ERHG_RS14695, 656429.3.4093_1.peg